Cardiolipin Biosynthesis CL(12:0/a-15:0/16:0/a-25:0) (SMP0266490)

Organism: Mus musculus
Category: Metabolite Pathway / Metabolic

Description
Cardiolipin (CL) is an important component of the inner mitochondrial membrane where it constitutes about 20% of the total lipid composition. It is essential for the optimal function of numerous enzymes that are involved in mitochondrial energy metabolism (Wikipedia). Cardiolipin biosynthesis occurs mainly in the mitochondria, but there also exists an alternative synthesis route for CDP-diacylglycerol that takes place in the endoplasmic reticulum. This second route may supplement this pathway. All membrane-localized enzymes are coloured dark green in the image. First, dihydroxyacetone phosphate (or glycerone phosphate) from glycolysis is used by the cytosolic enzyme glycerol-3-phosphate dehydrogenase [NAD(+)] to synthesize sn-glycerol 3-phosphate. Second, the mitochondrial outer membrane enzyme glycerol-3-phosphate acyltransferase esterifies an acyl-group to the sn-1 position of sn-glycerol 3-phosphate to form 1-acyl-sn-glycerol 3-phosphate (lysophosphatidic acid or LPA). Third, the enzyme 1-acyl-sn-glycerol-3-phosphate acyltransferase converts LPA into phosphatidic acid (PA or 1,2-diacyl-sn-glycerol 3-phosphate) by esterifying an acyl-group to the sn-2 position of the glycerol backbone. PA is then transferred to the inner mitochondrial membrane to continue cardiolipin synthesis. Fourth, magnesium-dependent phosphatidate cytidylyltransferase catalyzes the conversion of PA into CDP-diacylglycerol. Fifth, CDP-diacylglycerol--glycerol-3-phosphate 3-phosphatidyltransferase synthesizes phosphatidylglycerophosphate (PGP). Sixth, phosphatidylglycerophosphatase and protein-tyrosine phosphatase dephosphorylates PGP to form phosphatidylglycerol (PG). Last, cardiolipin synthase catalyzes the synthesis of cardiolipin by transferring a phosphatidyl group from a second CDP-diacylglycerol to PG. It requires a divalent metal cation cofactor.

References
PMID 3027100, PMID 3755721, PMID 3015943, PMID 1721057, PMID 16682971, PMID 16141072